Transport in an organism or community that the file does not name (part 2 of 3)
Subsystem of finalModels (diCenzo-GC/S_meliloti_pSymA_swapping), a genome-scale metabolic model of an organism or community that the file does not name. It holds 227 reactions and 441 genes.
The model file names no subsystems; reactions are grouped by the subsystem or pathway that their identifiers have in BiGG, VMH, KEGG or MetaCyc, so a group may be only a fragment of its pathway.

110. D-proline ABC transport (rxnGFTP5)
   D-Proline [extracellular space] + H2O [cytosol] + ATP [cytosol] => H+ [cytosol] + Phosphate [cytosol] + ADP [cytosol] + D-Proline [cytosol]
   Genes: Annotated_BL225C.CDS.13118 and Annotated_BL225C.CDS.13117 and Annotated_BL225C.CDS.13116 and Annotated_BL225C.CDS.13115

111. L-Ectoine ABC transport (rxnGFTP6)
   Ectoine [extracellular space] + H2O [cytosol] + ATP [cytosol] => H+ [cytosol] + Phosphate [cytosol] + ADP [cytosol] + Ectoine [cytosol]
   Genes: Annotated_BL225C.CDS.12960 and Annotated_BL225C.CDS.12959 and Annotated_BL225C.CDS.12958 and Annotated_BL225C.CDS.12957

112. Hydroxyectoine ABC transport (rxnGFTP7)
   5-Hydroxyectoine [extracellular space] + H2O [cytosol] + ATP [cytosol] => H+ [cytosol] + Phosphate [cytosol] + ADP [cytosol] + 5-Hydroxyectoine [cytosol]
   Genes: Annotated_BL225C.CDS.12960 and Annotated_BL225C.CDS.12959 and Annotated_BL225C.CDS.12958 and Annotated_BL225C.CDS.12957

113. L-rhamnose ABC transport (rxnGFTP8)
   L-Rhamnose [extracellular space] + H2O [cytosol] + ATP [cytosol] => H+ [cytosol] + Phosphate [cytosol] + ADP [cytosol] + L-Rhamnose [cytosol]
   Genes: Annotated_BL225C.CDS.7380 and Annotated_BL225C.CDS.7381 and Annotated_BL225C.CDS.7382 and Annotated_BL225C.CDS.7383 and Annotated_BL225C.CDS.7385

114. 2-aminoethylphosphonate ABC transport (rxnGFTP9)
   Ciliatine [extracellular space] + H2O [cytosol] + ATP [cytosol] => H+ [cytosol] + Phosphate [cytosol] + ADP [cytosol] + Ciliatine [cytosol]
   Genes: (Annotated_BL225C.CDS.12547 and Annotated_BL225C.CDS.12548 and Annotated_BL225C.CDS.12549 and Annotated_BL225C.CDS.12550) or unknown gene

115. N2 gas transport by diffusion (rxnGFTPcpd00528)
   N2 [extracellular space] <=> N2 [cytosol]

116. cob(I)alamine transport by diffusion (rxnGFTPcpd00635)
   Cbl [extracellular space] <=> Cbl [cytosol]

117. Homocitrate ABC transport (rxnGFTPcpd00919)
   Homocitrate [extracellular space] + H2O [cytosol] + ATP [cytosol] => H+ [cytosol] + Phosphate [cytosol] + ADP [cytosol] + Homocitrate [cytosol]
   Genes: unknown gene

118. H2 diffusion out (rxnGFTPcpd11640)
   H2 [cytosol] => H2 [extracellular space]

119. Orthophosphate-ABC transport (rxn05145_c0), EC 3.6.3.27, 3.A.1.7.-, 7.3.2.1
   H2O [cytosol] + ATP [cytosol] + Phosphate [extracellular space] <=> H+ [cytosol] + 2 Phosphate [cytosol] + ADP [cytosol]
   Genes: Annotated_BL225C.CDS.7281 and (Annotated_BL225C.CDS.7279) and Annotated_BL225C.CDS.7280 and Annotated_BL225C.CDS.7278

120. D-Glucose-ABC transport (rxn05147_c0), EC 7.5.2.-
   H2O [cytosol] + ATP [cytosol] + D-Glucose [extracellular space] => H+ [cytosol] + Phosphate [cytosol] + D-Glucose [cytosol] + ADP [cytosol]
   Genes: (Annotated_BL225C.CDS.13219 and Annotated_BL225C.CDS.13218 and Annotated_BL225C.CDS.13217 and Annotated_BL225C.CDS.13216) or (Annotated_BL225C.CDS.10025 and Annotated_BL225C.CDS.10024 and Annotated_BL225C.CDS.10023 and Annotated_BL225C.CDS.10022) or (Annotated_BL225C.CDS.13150 and Annotated_BL225C.CDS.13149 and Annotated_BL225C.CDS.13148 and Annotated_BL225C.CDS.13146)

121. Sulfate-ABC transport (rxn05153_c0), EC 3.6.3.25
   H2O [cytosol] + ATP [cytosol] + Sulfate [extracellular space] => H+ [cytosol] + Phosphate [cytosol] + ADP [cytosol] + Sulfate [cytosol]
   Genes: Annotated_BL225C.CDS.12677 and (Annotated_BL225C.CDS.12679 or Annotated_BL225C.CDS.11188) and (Annotated_BL225C.CDS.11187 or Annotated_BL225C.CDS.12676) and Annotated_BL225C.CDS.12678

122. sulfate transport in via proton symport (rxn05651_c0), EC 2.A.53.-.-
   H+ [extracellular space] + Sulfate [extracellular space] <=> H+ [cytosol] + Sulfate [cytosol]
   Genes: Annotated_BL225C.CDS.8683 or Annotated_BL225C.CDS.13304

123. sn-Glycerol ABC transport (rxn05158_c0), EC 3.6.3.20, 7.6.2.j
   H2O [cytosol] + ATP [cytosol] + Glycerol-3-phosphate [extracellular space] => H+ [cytosol] + Phosphate [cytosol] + ADP [cytosol] + Glycerol-3-phosphate [cytosol]
   Genes: (Annotated_BL225C.CDS.9980 or Annotated_BL225C.CDS.12968) or (Annotated_BL225C.CDS.9979 or Annotated_BL225C.CDS.12969 or Annotated_BL225C.CDS.9982) or Annotated_BL225C.CDS.12970 or (Annotated_BL225C.CDS.12967 or Annotated_BL225C.CDS.9978 or Annotated_BL225C.CDS.9977)

124. Putrescine-ABC transport (rxn05163_c0), EC 3.6.3.31
   H2O [cytosol] + ATP [cytosol] + Putrescine [extracellular space] => Putrescine [cytosol] + H+ [cytosol] + Phosphate [cytosol] + ADP [cytosol]
   Genes: (Annotated_BL225C.CDS.7468 or Annotated_BL225C.CDS.10200) and (Annotated_BL225C.CDS.13005 or Annotated_BL225C.CDS.11990 or Annotated_BL225C.CDS.11938 or Annotated_BL225C.CDS.9199 or Annotated_BL225C.CDS.13022 or Annotated_BL225C.CDS.13099 or Annotated_BL225C.CDS.9221 or Annotated_BL225C.CDS.12162) and (Annotated_BL225C.CDS.13003 or Annotated_BL225C.CDS.7469) and (Annotated_BL225C.CDS.12613 or Annotated_BL225C.CDS.9202 or Annotated_BL225C.CDS.9223 or Annotated_BL225C.CDS.12160 or Annotated_BL225C.CDS.13098) and (Annotated_BL225C.CDS.9201 or Annotated_BL225C.CDS.12161 or Annotated_BL225C.CDS.13097 or Annotated_BL225C.CDS.9222 or Annotated_BL225C.CDS.12614) and (Annotated_BL225C.CDS.9220 or Annotated_BL225C.CDS.12163 or Annotated_BL225C.CDS.9200 or Annotated_BL225C.CDS.12615 or Annotated_BL225C.CDS.13096) and (Annotated_BL225C.CDS.7470 or Annotated_BL225C.CDS.13004)

125. L-Histidine-ABC transport (rxn05164_c0), EC 3.6.3.21
   H2O [cytosol] + ATP [cytosol] + L-Histidine [extracellular space] => H+ [cytosol] + Phosphate [cytosol] + ADP [cytosol] + L-Histidine [cytosol]
   Genes: Annotated_BL225C.CDS.11958 or Annotated_BL225C.CDS.7329 or (Annotated_BL225C.CDS.9663 and Annotated_BL225C.CDS.9664 and Annotated_BL225C.CDS.9665)

126. L-Proline-ABC transport (rxn05165_c0), EC 3.6.3.22
   H2O [cytosol] + ATP [cytosol] + L-Proline [extracellular space] => H+ [cytosol] + Phosphate [cytosol] + ADP [cytosol] + L-Proline [cytosol]
   Genes: (Annotated_BL225C.CDS.8912 or Annotated_BL225C.CDS.11818 or Annotated_BL225C.CDS.12579) or (Annotated_BL225C.CDS.12145 or Annotated_BL225C.CDS.8911 or Annotated_BL225C.CDS.12388 or Annotated_BL225C.CDS.12975)

127. D-Xylose-ABC transport (rxn05167_c0)
   H2O [cytosol] + ATP [cytosol] + Xylose [extracellular space] => H+ [cytosol] + Phosphate [cytosol] + ADP [cytosol] + Xylose [cytosol]
   Genes: (Annotated_BL225C.CDS.13752 and Annotated_BL225C.CDS.13751 and Annotated_BL225C.CDS.13750) or unknown gene

128. L-Valine-ABC transport (rxn05168_c0), EC 3.6.3.22
   H2O [cytosol] + ATP [cytosol] + L-Valine [extracellular space] => H+ [cytosol] + Phosphate [cytosol] + ADP [cytosol] + L-Valine [cytosol]
   Genes: Annotated_BL225C.CDS.7681 or (Annotated_BL225C.CDS.13464 or Annotated_BL225C.CDS.9441 or Annotated_BL225C.CDS.9939) or (Annotated_BL225C.CDS.9545 or Annotated_BL225C.CDS.13466 or Annotated_BL225C.CDS.9439 or Annotated_BL225C.CDS.9937) or (Annotated_BL225C.CDS.13463 or Annotated_BL225C.CDS.9546 or Annotated_BL225C.CDS.7933 or Annotated_BL225C.CDS.9442) or (Annotated_BL225C.CDS.9440 or Annotated_BL225C.CDS.3026 or Annotated_BL225C.CDS.9544)

129. Maltose-ABC transport (rxn05170_c0), EC 3.6.3.18, 3.6.3.19, 3.A.1.1.-
   H2O [cytosol] + ATP [cytosol] + Maltose [extracellular space] => H+ [cytosol] + Phosphate [cytosol] + Maltose [cytosol] + ADP [cytosol]
   Genes: Annotated_BL225C.CDS.7447 and Annotated_BL225C.CDS.7448 and Annotated_BL225C.CDS.7449

130. Taurine-ABC transport (rxn05172_c0), EC 3.6.3.36, 3.A.1.17.-
   H2O [cytosol] + ATP [cytosol] + Taurine [extracellular space] => H+ [cytosol] + Phosphate [cytosol] + ADP [cytosol] + Taurine [cytosol]
   Genes: Annotated_BL225C.CDS.12432 or (Annotated_BL225C.CDS.12431 or Annotated_BL225C.CDS.13190) or Annotated_BL225C.CDS.12433 or (Annotated_BL225C.CDS.13461 and Annotated_BL225C.CDS.13460 and Annotated_BL225C.CDS.13459)

131. Spermidine-ABC transport (rxn05175_c0), EC 3.6.3.31
   H2O [cytosol] + ATP [cytosol] + Spermidine [extracellular space] => Spermidine [cytosol] + H+ [cytosol] + Phosphate [cytosol] + ADP [cytosol]
   Genes: (Annotated_BL225C.CDS.7468 or Annotated_BL225C.CDS.10200) and (Annotated_BL225C.CDS.13005 or Annotated_BL225C.CDS.11990 or Annotated_BL225C.CDS.11938 or Annotated_BL225C.CDS.9199 or Annotated_BL225C.CDS.13022 or Annotated_BL225C.CDS.13099 or Annotated_BL225C.CDS.9221 or Annotated_BL225C.CDS.12162) and (Annotated_BL225C.CDS.13003 or Annotated_BL225C.CDS.7469) and (Annotated_BL225C.CDS.12613 or Annotated_BL225C.CDS.9202 or Annotated_BL225C.CDS.9223 or Annotated_BL225C.CDS.12160 or Annotated_BL225C.CDS.13098) and (Annotated_BL225C.CDS.9201 or Annotated_BL225C.CDS.12161 or Annotated_BL225C.CDS.13097 or Annotated_BL225C.CDS.9222 or Annotated_BL225C.CDS.12614) and (Annotated_BL225C.CDS.9220 or Annotated_BL225C.CDS.12163 or Annotated_BL225C.CDS.9200 or Annotated_BL225C.CDS.12615 or Annotated_BL225C.CDS.13096) and (Annotated_BL225C.CDS.7470 or Annotated_BL225C.CDS.13004)

132. Thiosulfate-ABC transport (rxn05176_c0), EC 3.6.3.25, 7.3.2.d
   H2O [cytosol] + ATP [cytosol] + H2S2O3 [extracellular space] => H+ [cytosol] + Phosphate [cytosol] + ADP [cytosol] + H2S2O3 [cytosol]
   Genes: (Annotated_BL225C.CDS.11187 or Annotated_BL225C.CDS.12676) or (Annotated_BL225C.CDS.12679 or Annotated_BL225C.CDS.11188)

133. Thiamin-ABC transport (rxn05177_c0), EC 7.6.2.p
   H2O [cytosol] + ATP [cytosol] + Thiamin [extracellular space] => H+ [cytosol] + Phosphate [cytosol] + ADP [cytosol] + Thiamin [cytosol]
   Genes: Annotated_BL225C.CDS.10159 and Annotated_BL225C.CDS.10161 and (Annotated_BL225C.CDS.10160 or Annotated_BL225C.CDS.9175)

134. Thiamine transport in via proton symport (rxn09657_c0)
   H+ [extracellular space] + Thiamin [extracellular space] <=> H+ [cytosol] + Thiamin [cytosol]
   Genes: Annotated_BL225C.CDS.7541

135. L-Isoleucine-ABC transport (rxn05179_c0), EC 3.6.3.22
   H2O [cytosol] + ATP [cytosol] + L-Isoleucine [extracellular space] => H+ [cytosol] + Phosphate [cytosol] + ADP [cytosol] + L-Isoleucine [cytosol]
   Genes: Annotated_BL225C.CDS.7681 or (Annotated_BL225C.CDS.13464 or Annotated_BL225C.CDS.9441 or Annotated_BL225C.CDS.9939) or (Annotated_BL225C.CDS.9545 or Annotated_BL225C.CDS.13466 or Annotated_BL225C.CDS.9439 or Annotated_BL225C.CDS.9937) or (Annotated_BL225C.CDS.9440 or Annotated_BL225C.CDS.3026 or Annotated_BL225C.CDS.9544) or (Annotated_BL225C.CDS.13463 or Annotated_BL225C.CDS.9546 or Annotated_BL225C.CDS.7933 or Annotated_BL225C.CDS.9442)

136. Betaine-ABC transport (rxn05181_c0), EC 3.A.1.12.-
   H2O [cytosol] + ATP [cytosol] + BET [extracellular space] => H+ [cytosol] + Phosphate [cytosol] + ADP [cytosol] + BET [cytosol]
   Genes: (Annotated_BL225C.CDS.8912 or Annotated_BL225C.CDS.11818 or Annotated_BL225C.CDS.12579) or (Annotated_BL225C.CDS.12145 or Annotated_BL225C.CDS.8911 or Annotated_BL225C.CDS.12388 or Annotated_BL225C.CDS.12975)

137. D-Methionine-ABC transport (rxn05183_c0), EC 7.4.2.j
   H2O [cytosol] + ATP [cytosol] + D-Methionine [extracellular space] => H+ [cytosol] + Phosphate [cytosol] + ADP [cytosol] + D-Methionine [cytosol]
   Genes: Annotated_BL225C.CDS.9850 and Annotated_BL225C.CDS.9851 and Annotated_BL225C.CDS.9852

138. Fe(III)dicitrate-ABC transport (rxn05189_c0), EC 3.6.3.34, 7.2.2.r
   H2O [cytosol] + ATP [cytosol] + Fe(III)dicitrate [extracellular space] => H+ [cytosol] + Phosphate [cytosol] + ADP [cytosol] + Fe(III)dicitrate [cytosol]
   Genes: Annotated_BL225C.CDS.13674 and Annotated_BL225C.CDS.13673 and Annotated_BL225C.CDS.13672

139. Fe3+-ABC transport (rxn05195_c0), EC 3.6.3.30, 7.2.2.e
   H2O [cytosol] + ATP [cytosol] + fe3 [extracellular space] => fe3 [cytosol] + H+ [cytosol] + Phosphate [cytosol] + ADP [cytosol]
   Genes: (Annotated_BL225C.CDS.7482 and Annotated_BL225C.CDS.7473 and unknown genes

140. Uracil ion-coupled transport (rxn05197_c0), EC 2.A.40.-.-
   H+ [extracellular space] + Uracil [extracellular space] <=> H+ [cytosol] + Uracil [cytosol]
   Genes: Annotated_BL225C.CDS.7541

141. Hypoxanthine ion-coupled transport (rxn05201_c0)
   H+ [extracellular space] + HYXN [extracellular space] <=> H+ [cytosol] + HYXN [cytosol]
   Genes: Annotated_BL225C.CDS.5916 or Annotated_BL225C.CDS.12137

142. Xanthine ion-coupled transport (rxn05202_c0), EC 2.A.40.-.-
   H+ [extracellular space] + XAN [extracellular space] <=> H+ [cytosol] + XAN [cytosol]
   Genes: Annotated_BL225C.CDS.9984 or Annotated_BL225C.CDS.13091 or Annotated_BL225C.CDS.9983

143. Potassium uptake (rxn05206_c0), EC 1.A.1.-.-
   K+ [extracellular space] <=> K+ [cytosol]
   Genes: (Annotated_BL225C.CDS.12635 or Annotated_BL225C.CDS.5136 or Annotated_BL225C.CDS.8953 or Annotated_BL225C.CDS.11276 or Annotated_BL225C.CDS.11606 or Annotated_BL225C.CDS.7696) or (Annotated_BL225C.CDS.4543 or Annotated_BL225C.CDS.11317)

144. Proton sodium antiport (rxn05209_c0)
   H+ [cytosol] + Na+ [extracellular space] <=> Na+ [cytosol] + H+ [extracellular space]
   Genes: Annotated_BL225C.CDS.10670

145. L-Methionine ABC transport (rxn05219_c0), EC 3.6.3.22
   H2O [cytosol] + ATP [cytosol] + L-Methionine [extracellular space] => H+ [cytosol] + Phosphate [cytosol] + ADP [cytosol] + L-Methionine [cytosol]
   Genes: Annotated_BL225C.CDS.9850 and Annotated_BL225C.CDS.9851 and Annotated_BL225C.CDS.9852

146. Biotin ABC transporter (rxn05223_c0)
   H2O [cytosol] + ATP [cytosol] + BIOT [extracellular space] => BIOT [cytosol] + H+ [cytosol] + Phosphate [cytosol] + ADP [cytosol]
   Genes: Annotated_BL225C.CDS.7645

147. PIt6 (rxn05312_c0), EC 2.A.20.-.-
   H+ [cytosol] + Phosphate [cytosol] => H+ [extracellular space] + Phosphate [extracellular space]
   Genes: Annotated_BL225C.CDS.7530 or Annotated_BL225C.CDS.10427

148. PIt8 (rxn05313_c0), EC 2.A.58.-.-
   3 Na+ [extracellular space] + Phosphate [extracellular space] <=> 3 Na+ [cytosol] + Phosphate [cytosol]
   Genes: Annotated_BL225C.CDS.13221 or Annotated_BL225C.CDS.8544 or Annotated_BL225C.CDS.12422

149. H2Ot5 (rxn05319_c0)
   H2O [cytosol] => H2O [extracellular space]
   Genes: unknown gene

150. Ammonia transport via diffusion (rxn05466_c0)
   NH3 [extracellular space] <=> NH3 [cytosol]
   Genes: Annotated_BL225C.CDS.10095

151. CO2 transport via diffusion (rxn05467_c0)
   CO2 [extracellular space] <=> CO2 [cytosol]
   Genes: unknown gene

152. O2 transport via diffusion (rxn05468_c0)
   O2 [extracellular space] <=> O2 [cytosol]
   Genes: unknown gene

153. butanesulfonate transport via ABC system (rxn05512_c0)
   H2O [cytosol] + ATP [cytosol] + butanesulfonate [extracellular space] => H+ [cytosol] + Phosphate [cytosol] + ADP [cytosol] + butanesulfonate [cytosol]
   Genes: Annotated_BL225C.CDS.13461 and Annotated_BL225C.CDS.13460 and Annotated_BL225C.CDS.13459

154. calcium transport in/out via proton antiporter (rxn05514_c0), EC 2.A.19.-.-
   Ca2+ [cytosol] + H+ [extracellular space] <=> H+ [cytosol] + Ca2+ [extracellular space]
   Genes: Annotated_BL225C.CDS.7297

155. cadminum transport out via antiport (rxn05517_c0)
   H+ [extracellular space] + K+ [extracellular space] + Cd2+ [cytosol] <=> K+ [cytosol] + H+ [cytosol] + Cd2+ [extracellular space]
   Genes: Annotated_BL225C.CDS.8944

156. cytosine transport in via proton symport (rxn05527_c0)
   H+ [extracellular space] + Cytosine [extracellular space] <=> H+ [cytosol] + Cytosine [cytosol]
   Genes: Annotated_BL225C.CDS.7541

157. Dipeptide transport via ABC system (ala-asp) (rxn05533_c0), EC 3.6.3.23, 3.A.1.5.-
   H2O [cytosol] + ATP [cytosol] + ala-L-asp-L [extracellular space] => H+ [cytosol] + Phosphate [cytosol] + ADP [cytosol] + ala-L-asp-L [cytosol]
   Genes: (Annotated_BL225C.CDS.11772 or Annotated_BL225C.CDS.12772 or Annotated_BL225C.CDS.9784 or Annotated_BL225C.CDS.9496 or Annotated_BL225C.CDS.9370 or Annotated_BL225C.CDS.12922 or Annotated_BL225C.CDS.7484 or Annotated_BL225C.CDS.13265 or Annotated_BL225C.CDS.12043 or Annotated_BL225C.CDS.11803) or (Annotated_BL225C.CDS.10988 or Annotated_BL225C.CDS.9558 or Annotated_BL225C.CDS.8894 or Annotated_BL225C.CDS.11766 or Annotated_BL225C.CDS.11908 or Annotated_BL225C.CDS.11181 or Annotated_BL225C.CDS.13384) or (Annotated_BL225C.CDS.11184 or Annotated_BL225C.CDS.12531) or (Annotated_BL225C.CDS.11907 or Annotated_BL225C.CDS.11182 or Annotated_BL225C.CDS.12919 or Annotated_BL225C.CDS.10989 or Annotated_BL225C.CDS.9366 or Annotated_BL225C.CDS.11765) or (Annotated_BL225C.CDS.10398 or Annotated_BL225C.CDS.12529)

158. Dipeptide transport via ABC system (gly-glu) (rxn05534_c0)
   H2O [cytosol] + ATP [cytosol] + gly-glu-L [extracellular space] => H+ [cytosol] + Phosphate [cytosol] + ADP [cytosol] + gly-glu-L [cytosol]
   Genes: (Annotated_BL225C.CDS.11772 or Annotated_BL225C.CDS.12772 or Annotated_BL225C.CDS.9784 or Annotated_BL225C.CDS.9496 or Annotated_BL225C.CDS.9370 or Annotated_BL225C.CDS.12922 or Annotated_BL225C.CDS.7484 or Annotated_BL225C.CDS.13265 or Annotated_BL225C.CDS.12043 or Annotated_BL225C.CDS.11803) or (Annotated_BL225C.CDS.10988 or Annotated_BL225C.CDS.9558 or Annotated_BL225C.CDS.8894 or Annotated_BL225C.CDS.11766 or Annotated_BL225C.CDS.11908 or Annotated_BL225C.CDS.11181 or Annotated_BL225C.CDS.13384) or (Annotated_BL225C.CDS.11184 or Annotated_BL225C.CDS.12531) or (Annotated_BL225C.CDS.11907 or Annotated_BL225C.CDS.11182 or Annotated_BL225C.CDS.12919 or Annotated_BL225C.CDS.10989 or Annotated_BL225C.CDS.9366 or Annotated_BL225C.CDS.11765) or (Annotated_BL225C.CDS.10398 or Annotated_BL225C.CDS.12529)

159. Dipeptide transport via ABC system (gly-met) (rxn05535_c0), EC 3.6.3.23, 3.A.1.5.-
   H2O [cytosol] + ATP [cytosol] + Gly-Met [extracellular space] => H+ [cytosol] + Phosphate [cytosol] + ADP [cytosol] + Gly-Met [cytosol]
   Genes: (Annotated_BL225C.CDS.11772 or Annotated_BL225C.CDS.12772 or Annotated_BL225C.CDS.9784 or Annotated_BL225C.CDS.9496 or Annotated_BL225C.CDS.9370 or Annotated_BL225C.CDS.12922 or Annotated_BL225C.CDS.7484 or Annotated_BL225C.CDS.13265 or Annotated_BL225C.CDS.12043 or Annotated_BL225C.CDS.11803) or (Annotated_BL225C.CDS.10988 or Annotated_BL225C.CDS.9558 or Annotated_BL225C.CDS.8894 or Annotated_BL225C.CDS.11766 or Annotated_BL225C.CDS.11908 or Annotated_BL225C.CDS.11181 or Annotated_BL225C.CDS.13384) or (Annotated_BL225C.CDS.11184 or Annotated_BL225C.CDS.12531) or (Annotated_BL225C.CDS.11907 or Annotated_BL225C.CDS.11182 or Annotated_BL225C.CDS.12919 or Annotated_BL225C.CDS.10989 or Annotated_BL225C.CDS.9366 or Annotated_BL225C.CDS.11765) or (Annotated_BL225C.CDS.10398 or Annotated_BL225C.CDS.12529)

160. Dipeptide transport via ABC system (met-ala) (rxn05536_c0), EC 3.A.1.5.-
   H2O [cytosol] + ATP [cytosol] + met-L-ala-L [extracellular space] => H+ [cytosol] + Phosphate [cytosol] + ADP [cytosol] + met-L-ala-L [cytosol]
   Genes: (Annotated_BL225C.CDS.11772 or Annotated_BL225C.CDS.12772 or Annotated_BL225C.CDS.9784 or Annotated_BL225C.CDS.9496 or Annotated_BL225C.CDS.9370 or Annotated_BL225C.CDS.12922 or Annotated_BL225C.CDS.7484 or Annotated_BL225C.CDS.13265 or Annotated_BL225C.CDS.12043 or Annotated_BL225C.CDS.11803) or (Annotated_BL225C.CDS.10988 or Annotated_BL225C.CDS.9558 or Annotated_BL225C.CDS.8894 or Annotated_BL225C.CDS.11766 or Annotated_BL225C.CDS.11908 or Annotated_BL225C.CDS.11181 or Annotated_BL225C.CDS.13384) or (Annotated_BL225C.CDS.11184 or Annotated_BL225C.CDS.12531) or (Annotated_BL225C.CDS.11907 or Annotated_BL225C.CDS.11182 or Annotated_BL225C.CDS.12919 or Annotated_BL225C.CDS.10989 or Annotated_BL225C.CDS.9366 or Annotated_BL225C.CDS.11765) or (Annotated_BL225C.CDS.10398 or Annotated_BL225C.CDS.12529)

161. Dipeptide transport via ABC system (gly-asp) (rxn05537_c0), EC 3.6.3.23
   H2O [cytosol] + ATP [cytosol] + gly-asp-L [extracellular space] => H+ [cytosol] + Phosphate [cytosol] + ADP [cytosol] + gly-asp-L [cytosol]
   Genes: (Annotated_BL225C.CDS.11772 or Annotated_BL225C.CDS.12772 or Annotated_BL225C.CDS.9784 or Annotated_BL225C.CDS.9496 or Annotated_BL225C.CDS.9370 or Annotated_BL225C.CDS.12922 or Annotated_BL225C.CDS.7484 or Annotated_BL225C.CDS.13265 or Annotated_BL225C.CDS.12043 or Annotated_BL225C.CDS.11803) or (Annotated_BL225C.CDS.10988 or Annotated_BL225C.CDS.9558 or Annotated_BL225C.CDS.8894 or Annotated_BL225C.CDS.11766 or Annotated_BL225C.CDS.11908 or Annotated_BL225C.CDS.11181 or Annotated_BL225C.CDS.13384) or (Annotated_BL225C.CDS.11184 or Annotated_BL225C.CDS.12531) or (Annotated_BL225C.CDS.11907 or Annotated_BL225C.CDS.11182 or Annotated_BL225C.CDS.12919 or Annotated_BL225C.CDS.10989 or Annotated_BL225C.CDS.9366 or Annotated_BL225C.CDS.11765) or (Annotated_BL225C.CDS.10398 or Annotated_BL225C.CDS.12529)

162. Dipeptide transport via ABC system (gly-pro-L) (rxn05538_c0), EC 3.A.1.5.-
   H2O [cytosol] + ATP [cytosol] + gly-pro-L [extracellular space] => H+ [cytosol] + Phosphate [cytosol] + ADP [cytosol] + gly-pro-L [cytosol]
   Genes: (Annotated_BL225C.CDS.11772 or Annotated_BL225C.CDS.12772 or Annotated_BL225C.CDS.9784 or Annotated_BL225C.CDS.9496 or Annotated_BL225C.CDS.9370 or Annotated_BL225C.CDS.12922 or Annotated_BL225C.CDS.7484 or Annotated_BL225C.CDS.13265 or Annotated_BL225C.CDS.12043 or Annotated_BL225C.CDS.11803) or (Annotated_BL225C.CDS.10988 or Annotated_BL225C.CDS.9558 or Annotated_BL225C.CDS.8894 or Annotated_BL225C.CDS.11766 or Annotated_BL225C.CDS.11908 or Annotated_BL225C.CDS.11181 or Annotated_BL225C.CDS.13384) or (Annotated_BL225C.CDS.11184 or Annotated_BL225C.CDS.12531) or (Annotated_BL225C.CDS.11907 or Annotated_BL225C.CDS.11182 or Annotated_BL225C.CDS.12919 or Annotated_BL225C.CDS.10989 or Annotated_BL225C.CDS.9366 or Annotated_BL225C.CDS.11765) or (Annotated_BL225C.CDS.10398 or Annotated_BL225C.CDS.12529)

163. Dipeptide transport via ABC system (cgly) (rxn05539_c0), EC 3.6.3.23, 3.A.1.5.-
   H2O [cytosol] + ATP [cytosol] + Cys-Gly [extracellular space] => H+ [cytosol] + Phosphate [cytosol] + ADP [cytosol] + Cys-Gly [cytosol]
   Genes: (Annotated_BL225C.CDS.11772 or Annotated_BL225C.CDS.12772 or Annotated_BL225C.CDS.9784 or Annotated_BL225C.CDS.9496 or Annotated_BL225C.CDS.9370 or Annotated_BL225C.CDS.12922 or Annotated_BL225C.CDS.7484 or Annotated_BL225C.CDS.13265 or Annotated_BL225C.CDS.12043 or Annotated_BL225C.CDS.11803) or (Annotated_BL225C.CDS.10988 or Annotated_BL225C.CDS.9558 or Annotated_BL225C.CDS.8894 or Annotated_BL225C.CDS.11766 or Annotated_BL225C.CDS.11908 or Annotated_BL225C.CDS.11181 or Annotated_BL225C.CDS.13384) or (Annotated_BL225C.CDS.11184 or Annotated_BL225C.CDS.12531) or (Annotated_BL225C.CDS.11907 or Annotated_BL225C.CDS.11182 or Annotated_BL225C.CDS.12919 or Annotated_BL225C.CDS.10989 or Annotated_BL225C.CDS.9366 or Annotated_BL225C.CDS.11765) or (Annotated_BL225C.CDS.10398 or Annotated_BL225C.CDS.12529)

164. Dipeptide transport via ABC system (ala-gln) (rxn05540_c0), EC 3.6.3.23, 3.A.1.5.-
   H2O [cytosol] + ATP [cytosol] + Ala-Gln [extracellular space] => H+ [cytosol] + Phosphate [cytosol] + ADP [cytosol] + Ala-Gln [cytosol]
   Genes: (Annotated_BL225C.CDS.11772 or Annotated_BL225C.CDS.12772 or Annotated_BL225C.CDS.9784 or Annotated_BL225C.CDS.9496 or Annotated_BL225C.CDS.9370 or Annotated_BL225C.CDS.12922 or Annotated_BL225C.CDS.7484 or Annotated_BL225C.CDS.13265 or Annotated_BL225C.CDS.12043 or Annotated_BL225C.CDS.11803) or (Annotated_BL225C.CDS.10988 or Annotated_BL225C.CDS.9558 or Annotated_BL225C.CDS.8894 or Annotated_BL225C.CDS.11766 or Annotated_BL225C.CDS.11908 or Annotated_BL225C.CDS.11181 or Annotated_BL225C.CDS.13384) or (Annotated_BL225C.CDS.11184 or Annotated_BL225C.CDS.12531) or (Annotated_BL225C.CDS.11907 or Annotated_BL225C.CDS.11182 or Annotated_BL225C.CDS.12919 or Annotated_BL225C.CDS.10989 or Annotated_BL225C.CDS.9366 or Annotated_BL225C.CDS.11765) or (Annotated_BL225C.CDS.10398 or Annotated_BL225C.CDS.12529)

165. Dipeptide transport via ABC system (ala-glu) (rxn05541_c0), EC 3.A.1.5.-
   H2O [cytosol] + ATP [cytosol] + ala-L-glu-L [extracellular space] => H+ [cytosol] + Phosphate [cytosol] + ADP [cytosol] + ala-L-glu-L [cytosol]
   Genes: (Annotated_BL225C.CDS.11772 or Annotated_BL225C.CDS.12772 or Annotated_BL225C.CDS.9784 or Annotated_BL225C.CDS.9496 or Annotated_BL225C.CDS.9370 or Annotated_BL225C.CDS.12922 or Annotated_BL225C.CDS.7484 or Annotated_BL225C.CDS.13265 or Annotated_BL225C.CDS.12043 or Annotated_BL225C.CDS.11803) or (Annotated_BL225C.CDS.10988 or Annotated_BL225C.CDS.9558 or Annotated_BL225C.CDS.8894 or Annotated_BL225C.CDS.11766 or Annotated_BL225C.CDS.11908 or Annotated_BL225C.CDS.11181 or Annotated_BL225C.CDS.13384) or (Annotated_BL225C.CDS.11184 or Annotated_BL225C.CDS.12531) or (Annotated_BL225C.CDS.11907 or Annotated_BL225C.CDS.11182 or Annotated_BL225C.CDS.12919 or Annotated_BL225C.CDS.10989 or Annotated_BL225C.CDS.9366 or Annotated_BL225C.CDS.11765) or (Annotated_BL225C.CDS.10398 or Annotated_BL225C.CDS.12529)

166. Dipeptide transport via ABC system (ala-gly) (rxn05542_c0), EC 3.6.3.23, 3.A.1.5.-
   H2O [cytosol] + ATP [cytosol] + L-alanylglycine [extracellular space] => H+ [cytosol] + Phosphate [cytosol] + ADP [cytosol] + L-alanylglycine [cytosol]
   Genes: (Annotated_BL225C.CDS.11772 or Annotated_BL225C.CDS.12772 or Annotated_BL225C.CDS.9784 or Annotated_BL225C.CDS.9496 or Annotated_BL225C.CDS.9370 or Annotated_BL225C.CDS.12922 or Annotated_BL225C.CDS.7484 or Annotated_BL225C.CDS.13265 or Annotated_BL225C.CDS.12043 or Annotated_BL225C.CDS.11803) or (Annotated_BL225C.CDS.10988 or Annotated_BL225C.CDS.9558 or Annotated_BL225C.CDS.8894 or Annotated_BL225C.CDS.11766 or Annotated_BL225C.CDS.11908 or Annotated_BL225C.CDS.11181 or Annotated_BL225C.CDS.13384) or (Annotated_BL225C.CDS.11184 or Annotated_BL225C.CDS.12531) or (Annotated_BL225C.CDS.11907 or Annotated_BL225C.CDS.11182 or Annotated_BL225C.CDS.12919 or Annotated_BL225C.CDS.10989 or Annotated_BL225C.CDS.9366 or Annotated_BL225C.CDS.11765) or (Annotated_BL225C.CDS.10398 or Annotated_BL225C.CDS.12529)

167. Dipeptide transport via ABC system (ala-his) (rxn05543_c0), EC 3.6.3.23, 3.A.1.5.-
   H2O [cytosol] + ATP [cytosol] + Ala-His [extracellular space] => H+ [cytosol] + Phosphate [cytosol] + ADP [cytosol] + Ala-His [cytosol]
   Genes: (Annotated_BL225C.CDS.11772 or Annotated_BL225C.CDS.12772 or Annotated_BL225C.CDS.9784 or Annotated_BL225C.CDS.9496 or Annotated_BL225C.CDS.9370 or Annotated_BL225C.CDS.12922 or Annotated_BL225C.CDS.7484 or Annotated_BL225C.CDS.13265 or Annotated_BL225C.CDS.12043 or Annotated_BL225C.CDS.11803) or (Annotated_BL225C.CDS.10988 or Annotated_BL225C.CDS.9558 or Annotated_BL225C.CDS.8894 or Annotated_BL225C.CDS.11766 or Annotated_BL225C.CDS.11908 or Annotated_BL225C.CDS.11181 or Annotated_BL225C.CDS.13384) or (Annotated_BL225C.CDS.11184 or Annotated_BL225C.CDS.12531) or (Annotated_BL225C.CDS.11907 or Annotated_BL225C.CDS.11182 or Annotated_BL225C.CDS.12919 or Annotated_BL225C.CDS.10989 or Annotated_BL225C.CDS.9366 or Annotated_BL225C.CDS.11765) or (Annotated_BL225C.CDS.10398 or Annotated_BL225C.CDS.12529)

168. Dipeptide transport via ABC system (ala-leu) (rxn05544_c0), EC 3.6.3.23, 3.A.1.5.-
   H2O [cytosol] + ATP [cytosol] + Ala-Leu [extracellular space] => H+ [cytosol] + Phosphate [cytosol] + ADP [cytosol] + Ala-Leu [cytosol]
   Genes: (Annotated_BL225C.CDS.11772 or Annotated_BL225C.CDS.12772 or Annotated_BL225C.CDS.9784 or Annotated_BL225C.CDS.9496 or Annotated_BL225C.CDS.9370 or Annotated_BL225C.CDS.12922 or Annotated_BL225C.CDS.7484 or Annotated_BL225C.CDS.13265 or Annotated_BL225C.CDS.12043 or Annotated_BL225C.CDS.11803) or (Annotated_BL225C.CDS.10988 or Annotated_BL225C.CDS.9558 or Annotated_BL225C.CDS.8894 or Annotated_BL225C.CDS.11766 or Annotated_BL225C.CDS.11908 or Annotated_BL225C.CDS.11181 or Annotated_BL225C.CDS.13384) or (Annotated_BL225C.CDS.11184 or Annotated_BL225C.CDS.12531) or (Annotated_BL225C.CDS.11907 or Annotated_BL225C.CDS.11182 or Annotated_BL225C.CDS.12919 or Annotated_BL225C.CDS.10989 or Annotated_BL225C.CDS.9366 or Annotated_BL225C.CDS.11765) or (Annotated_BL225C.CDS.10398 or Annotated_BL225C.CDS.12529)